Pathway: Phosphotransferase system (PTS) - Lactococcus lactis subsp. cremoris SK11
KEGG pathway llc02060
Organism: Lactococcus lactis subsp. cremoris SK11 (Prokaryotes > Bacteria > Bacilli > Lactococcus)
Derived from the reference map by orthology, which does not show that the pathway is active here.
Class: Environmental Information Processing > Membrane transport

## Interactions and regulation (reference wiring, genes placed by orthology)
* LACR_0104 [ptsI] activates LACR_0103 [ptsH] by phosphorylation.
* LACR_0103 [ptsH] activates LACR_0481 [crr], LACR_1242 [scrA], LACR_0482 [bglF], the complex of LACR_D01 [lacE] + LACR_D02 [lacF], the complex of LACR_0468 [celB]/LACR_0181 [celB] + LACR_0465 [celA] + LACR_0466 [celC], LACR_0029 [cmtB]/LACR_0027 [mtlA], the complex of LACR_1865 [manZ] + LACR_1864 [manY] + LACR_1863 [manX] and the complex of LACR_1735 [ulaA] + LACR_1736 [ulaB] by phosphorylation.
* LACR_0481 [crr] is linked to D-Glucose 6-phosphate (relation type not given).
* The complex of LACR_1865 [manZ] + LACR_1864 [manY] + LACR_1863 [manX] is linked to D-Mannose 6-phosphate (relation type not given).
* LACR_0481 [crr] is linked to Maltose 6'-phosphate/D-Glucose 6-phosphate (relation type not given).
* LACR_0482 [bglF] is linked to Arbutin 6-phosphate/Salicin 6-phosphate (relation type not given).
* LACR_1242 [scrA] is linked to Sucrose 6-phosphate (relation type not given).
* LACR_0481 [crr] is linked to Arbutin 6-phosphate/Salicin 6-phosphate/6-Phospho-beta-D-glucosyl-(1,4)-D-glucose (relation type not given).
* LACR_0481 [crr] is linked to N-Acetylmuramic acid 6-phosphate (relation type not given).
* LACR_0481 [crr] is linked to alpha,alpha'-Trehalose 6-phosphate (relation type not given).
* LACR_0029 [cmtB]/LACR_0027 [mtlA] is linked to D-Mannitol 1-phosphate (relation type not given).
* The complex of LACR_D01 [lacE] + LACR_D02 [lacF] is linked to Lactose 6'-phosphate (relation type not given).
* The complex of LACR_1735 [ulaA] + LACR_1736 [ulaB] is linked to L-Ascorbate 6-phosphate (relation type not given).
* The complex of LACR_0468 [celB]/LACR_0181 [celB] + LACR_0465 [celA] + LACR_0466 [celC] is linked to N,N'-Diacetylchitobiose 6'-phosphate/6-Phospho-beta-D-glucosyl-(1,4)-D-glucose (relation type not given).
* LACR_0103 [ptsH] activates LACR_1033 [fruA] by phosphorylation.
* D-Glucose is linked to LACR_0481 [crr] (relation type not given).
* D-Mannose is linked to the complex of LACR_1865 [manZ] + LACR_1864 [manY] + LACR_1863 [manX] (relation type not given).
* LACR_1032 [fruK] is linked to beta-D-Fructose 1,6-bisphosphate (relation type not given).
* Maltose/D-Glucose is linked to LACR_0481 [crr] (relation type not given).
* Sucrose is linked to LACR_1242 [scrA] (relation type not given).
* Arbutin/Salicin is linked to LACR_0482 [bglF] (relation type not given).
* Arbutin/Salicin/Cellobiose is linked to LACR_0481 [crr] (relation type not given).
* alpha,alpha-Trehalose is linked to LACR_0481 [crr] (relation type not given).
* N-Acetylmuramate is linked to LACR_0481 [crr] (relation type not given).
* Lactose is linked to the complex of LACR_D01 [lacE] + LACR_D02 [lacF] (relation type not given).
* Mannitol is linked to LACR_0029 [cmtB]/LACR_0027 [mtlA] (relation type not given).
* Ascorbate is linked to the complex of LACR_1735 [ulaA] + LACR_1736 [ulaB] (relation type not given).
* Cellobiose/Chitobiose is linked to the complex of LACR_0468 [celB]/LACR_0181 [celB] + LACR_0465 [celA] + LACR_0466 [celC] (relation type not given).

## Genes
* LACR_0104: phosphoenolpyruvate--protein phosphotransferase [K08483; EC 2.7.3.9]
* LACR_0103: Phosphotransferase system, HPr-related protein [K02784]
* LACR_0481: PTS system IIA component, Glc family [K02777; EC 2.7.1.-]
* LACR_1242: PTS system IIB component, Glc family / PTS system IIC component, Glc family / PTS system IIA component, Glc family [K02810; EC 2.7.1.211]
* LACR_0482: PTS system IIC component, Glc family / PTS system IIB component, Glc family / PTS system IIA component, Glc family [K02757; EC 2.7.1.-]
* LACR_0029: PTS system D-mannitol-specific IIA component, Fru family [K02798; EC 2.7.1.197]
* LACR_0027: Phosphotransferase system, mannitol-specific IIBC component [K02800; EC 2.7.1.197]
* LACR_D02: cellobiose-specific PTS system IIA component [K02786; EC 2.7.1.207]
* LACR_D01: cellobiose-specific PTS system IIC component [K02788; EC 2.7.1.207]
* LACR_0466: PTS system cellobiose-specific IIA component, Lac family [K02759; EC 2.7.1.196, 2.7.1.205]
* LACR_0465: PTS system cellobiose-specific IIB component, Lac family [K02760; EC 2.7.1.196, 2.7.1.205]
* LACR_0468: cellobiose-specific PTS system IIC component [K02761]
* LACR_0181: PTS system cellobiose-specific IIC component, Lac family [K02761]
* LACR_1863: Phosphotransferase system, mannose/fructose-specific component IIA [K02794; EC 2.7.1.191]
* LACR_1864: mannose-specific PTS system component IIC [K02795]
* LACR_1865: PTS system IID component, Man family [K02796]
* LACR_1736: PTS system IIB component, L-Asc family [K02822; EC 2.7.1.194]
* LACR_1735: PTS system IIC component, L-Asc family [K03475]
* LACR_1033: PTS system D-fructose-specific IIC component (F1P-forming), Frc family / PTS system D-fructose-specific IIB component (F1P-forming), Frc family / PTS system D-fructose-specific IIA component (F1P-forming), Frc family [K02770; EC 2.7.1.202]
* LACR_1032: fructose-1-phosphate kinase [K00882; EC 2.7.1.56]
